Cardiolipin Biosynthesis CL(i-15:0/18:2(9Z,11Z)/20:0/i-24:0) (SMP0703081)

Organism: Rattus norvegicus
Category: Metabolite Pathway / Metabolic
Propagated by homology from SMP0242396

Description
Cardiolipin (CL) is an important component of the inner mitochondrial membrane where it constitutes about 20% of the total lipid composition. It is essential for the optimal function of numerous enzymes that are involved in mitochondrial energy metabolism (Wikipedia). Cardiolipin biosynthesis occurs mainly in the mitochondria, but there also exists an alternative synthesis route for CDP-diacylglycerol that takes place in the endoplasmic reticulum. This second route may supplement this pathway. All membrane-localized enzymes are coloured dark green in the image. First, dihydroxyacetone phosphate (or glycerone phosphate) from glycolysis is used by the cytosolic enzyme glycerol-3-phosphate dehydrogenase [NAD(+)] to synthesize sn-glycerol 3-phosphate. Second, the mitochondrial outer membrane enzyme glycerol-3-phosphate acyltransferase esterifies an acyl-group to the sn-1 position of sn-glycerol 3-phosphate to form 1-acyl-sn-glycerol 3-phosphate (lysophosphatidic acid or LPA). Third, the enzyme 1-acyl-sn-glycerol-3-phosphate acyltransferase converts LPA into phosphatidic acid (PA or 1,2-diacyl-sn-glycerol 3-phosphate) by esterifying an acyl-group to the sn-2 position of the glycerol backbone. PA is then transferred to the inner mitochondrial membrane to continue cardiolipin synthesis. Fourth, magnesium-dependent phosphatidate cytidylyltransferase catalyzes the conversion of PA into CDP-diacylglycerol. Fifth, CDP-diacylglycerol--glycerol-3-phosphate 3-phosphatidyltransferase synthesizes phosphatidylglycerophosphate (PGP). Sixth, phosphatidylglycerophosphatase and protein-tyrosine phosphatase dephosphorylates PGP to form phosphatidylglycerol (PG). Last, cardiolipin synthase catalyzes the synthesis of cardiolipin by transferring a phosphatidyl group from a second CDP-diacylglycerol to PG. It requires a divalent metal cation cofactor.

References
PMID 15057822, PMID 22673903, PMID 15489334, PMID 15632090